Cardiolipin Biosynthesis CL(16:0/20:2(11Z,14Z)/22:5(7Z,10Z,13Z,16Z,19Z)/22:5(7Z,10Z,13Z,16Z,19Z)) (SMP0638024)

Organism: Rattus norvegicus
Category: Metabolite Pathway / Metabolic

Description
Cardiolipin (CL) is an important component of the inner mitochondrial membrane where it constitutes about 20% of the total lipid composition. It is essential for the optimal function of numerous enzymes that are involved in mitochondrial energy metabolism (Wikipedia). Cardiolipin biosynthesis occurs mainly in the mitochondria, but there also exists an alternative synthesis route for CDP-diacylglycerol that takes place in the endoplasmic reticulum. This second route may supplement this pathway. All membrane-localized enzymes are coloured dark green in the image. First, dihydroxyacetone phosphate (or glycerone phosphate) from glycolysis is used by the cytosolic enzyme glycerol-3-phosphate dehydrogenase [NAD(+)] to synthesize sn-glycerol 3-phosphate. Second, the mitochondrial outer membrane enzyme glycerol-3-phosphate acyltransferase esterifies an acyl-group to the sn-1 position of sn-glycerol 3-phosphate to form 1-acyl-sn-glycerol 3-phosphate (lysophosphatidic acid or LPA). Third, the enzyme 1-acyl-sn-glycerol-3-phosphate acyltransferase converts LPA into phosphatidic acid (PA or 1,2-diacyl-sn-glycerol 3-phosphate) by esterifying an acyl-group to the sn-2 position of the glycerol backbone. PA is then transferred to the inner mitochondrial membrane to continue cardiolipin synthesis. Fourth, magnesium-dependent phosphatidate cytidylyltransferase catalyzes the conversion of PA into CDP-diacylglycerol. Fifth, CDP-diacylglycerol--glycerol-3-phosphate 3-phosphatidyltransferase synthesizes phosphatidylglycerophosphate (PGP). Sixth, phosphatidylglycerophosphatase and protein-tyrosine phosphatase dephosphorylates PGP to form phosphatidylglycerol (PG). Last, cardiolipin synthase catalyzes the synthesis of cardiolipin by transferring a phosphatidyl group from a second CDP-diacylglycerol to PG. It requires a divalent metal cation cofactor.

References
PMID 15057822, PMID 22673903, PMID 15489334, PMID 15632090